Purine metabolism in Gardnerella vaginalis
Subsystem of 2702.343 (emmamglass/bacterialvaginosis_interactions), a genome-scale metabolic model of Gardnerella vaginalis. It holds 60 reactions and 55 genes.
The model file names no subsystems; reactions are grouped by the subsystem or pathway that their identifiers have in BiGG, VMH, KEGG or MetaCyc, so a group may be only a fragment of its pathway.
Gene identifiers with a prefix, such as gvg:HMPREF0421_20883, appear to be sequence matches in KEGG and can belong to other species.

1. 5-carboxyamino-1-(5-phospho-D-ribosyl)imidazole carboxymutase, EC 5.4.99.18
   5'-Phosphoribosyl-4-carboxy-5-aminoimidazole => 5-phosphoribosyl-5-carboxyaminoimidazole + H+  (cytosol)
   Genes: gvg:HMPREF0421_20883

2. Sulfate Adenylyltransferase, EC 2.7.7.4
   APS + PPi => Sulfate + ATP  (cytosol)
   Genes: abq:ABAZ39_06030 or gak:X907_0578 or rpe:RPE_1761 or azt:TSH58p_03810 or pmob:HG718_01310

3. Adenylylsulfate Kinase, EC 2.7.1.25
   ATP + APS <=> 3-phosphoadenylylsulfate + ADP + H+  (cytosol)
   Genes: abq:ABAZ39_06030 or gak:X907_0578 or rpe:RPE_1761 or azt:TSH58p_03810 or pmob:HG718_01310

4. 3.6.4.9-RXN, EC 3.6.1.15, 3.6.1.3, 3.6.1.5
   H2O + ATP => ADP + Phosphate + H+  (cytosol)
   Genes: cben:EG339_12470 or cmq:B840_02390 or cki:Calkr_2296

5. Adenylate Cyclase, Nucleus, EC 4.6.1.1
   ATP => cAMP + PPi + H+  (cytosol)
   Genes: teh:GKE56_07695 or aba:Acid345_2395 or arp:NIES39_A07050 or ter:Tery_3412

6. Guanylate Cyclase, Nucleus, EC 4.6.1.1, 4.6.1.2
   GTP => cGMP + PPi + H+  (cytosol)
   Genes: teh:GKE56_07695 or aba:Acid345_2395 or arp:NIES39_A07050 or ter:Tery_3412

7. Gtp Diphosphokinase, EC 2.7.6.5
   ATP + GTP <=> Guanosine 5'-triphosphate,3'-diphosphate + AMP + 2 H+  (cytosol)
   Genes: gvh:HMPREF9231_0928 or gvh:HMPREF9231_0300 or gvg:HMPREF0421_21112

8. Guanosine-5'-Triphosphate,3'-Diphosphate Pyrophosphatase, EC 3.6.1.11, 3.6.1.40
   H2O + Guanosine 5'-triphosphate,3'-diphosphate => Phosphate + H+ + Guanosine 3',5'-bis(diphosphate)  (cytosol)
   Genes: gvg:HMPREF0421_20721

9. Guanosine-3',5'-bis(diphosphate) 3'-pyrophosphohydrolase, EC 3.1.7.2
   Guanosine 3',5'-bis(diphosphate) + H2O => GDP + PPi  (cytosol)
   Genes: gvh:HMPREF9231_0928

10. Atp:Damp Phosphotransferase, EC 2.7.4.11, 2.7.4.3
   dAMP + ATP + H+ <=> dADP + ADP  (cytosol)
   Genes: gvg:HMPREF0421_21262

11. 2'-Deoxyadenosine 5'-diphosphate:oxidized-thioredoxin, EC 1.17.4.1
   ADP + trdrd <=> H2O + dADP + trdox  (cytosol)
   Genes: jpo:G7058_09485 or mev:Metev_0772 or gvg:HMPREF0421_21333 or gvh:HMPREF9231_0189

12. dATP:pyruvate 2-O-phosphotransferase, EC 2.7.1.40
   Phosphoenolpyruvate + H+ + dADP <=> dATP + Pyruvate  (cytosol)
   Genes: gvg:HMPREF0421_20976

13. GTP:pyruvate 2-O-phosphotransferase, EC 2.7.1.40
   GDP + Phosphoenolpyruvate + H+ <=> Pyruvate + GTP  (cytosol)
   Genes: gvg:HMPREF0421_20976

14. dATP:pyruvate O2-phosphotransferase, EC 2.7.1.40
   Phosphoenolpyruvate + H+ + dGDP <=> Pyruvate + dGTP  (cytosol)
   Genes: gvg:HMPREF0421_20976

15. 2'-Deoxyguanosine 5'-triphosphate diphosphohydrolase, EC 3.6.1.-, 3.6.1.19
   dGTP + H2O => PPi + 2 H+ + dGMP  (cytosol)
   Genes: cst:CLOST_0588 or gvh:HMPREF9231_1158

16. 2'-Deoxyguanosine 5'-monophosphate phosphohydrolase, EC 3.1.3.5
   dGMP + H2O => Deoxyguanosine + Phosphate  (cytosol)
   Genes: bih:BIP78_1623

17. dGTP triphosphohydrolase, EC 3.1.5.1
   H2O + dGTP <=> Triphosphate + Deoxyguanosine + H+  (cytosol)
   Genes: gvg:HMPREF0421_20910

18. Dgmp Phosphotransferase, EC 2.7.4.12, 2.7.4.8
   ATP + H+ + dGMP <=> dGDP + ADP  (cytosol)
   Genes: gvg:HMPREF0421_20760

19. 2'-Deoxyguanosine 5'-diphosphate:oxidized-thioredoxin, EC 1.17.4.1
   GDP + trdrd <=> H2O + dGDP + trdox  (cytosol)
   Genes: jpo:G7058_09485 or mev:Metev_0772 or gvg:HMPREF0421_21333 or gvh:HMPREF9231_0189

20. Adenylokinase, EC 2.7.4.3
   ATP + AMP + H+ <=> 2 ADP  (cytosol)
   Genes: gvg:HMPREF0421_21262

21. 5'-Nucleotidase, EC 3.1.3.5
   H2O + AMP => Adenosine + Phosphate  (cytosol)
   Genes: bih:BIP78_1623

22. N-Ribosyladenine Ribohydrolase, EC 3.2.2.1, 3.2.2.7
   H2O + Adenosine <=> Adenine + beta-D-Ribofuranose  (cytosol)
   Genes: gvg:HMPREF0421_21146 or tta:Theth_1215 or gvh:HMPREF9231_1032 or gvg:HMPREF0421_20900

23. ADENPRIBOSYLTRAN-RXN, EC 2.4.2.7, 2.4.2.8
   Adenine + PRPP => PPi + AMP + H+  (cytosol)
   Genes: gvg:HMPREF0421_20441 or syf:Synpcc7942_2454 or gvg:HMPREF0421_20854

24. Amp Phosphoribohydrolase, EC 3.2.2.4
   H2O + AMP <=> alpha-D-Ribose 5-phosphate + Adenine  (cytosol)
   Genes: prag:EKN56_03970

25. Inosinase, EC 3.2.2.1, 3.2.2.2
   H2O + Inosine <=> HYXN + beta-D-Ribofuranose  (cytosol)
   Genes: gvg:HMPREF0421_21146 or tta:Theth_1215 or gvh:HMPREF9231_1032 or gvg:HMPREF0421_20900

26. Hypoxanthine Phosphoribosyltransferase, EC 2.4.2.8
   HYXN + PRPP => IMP + PPi + H+  (cytosol)
   Genes: gvg:HMPREF0421_20441

27. 5'-AMP nucleotidase, EC 3.1.3.5, 3.1.3.99
   H2O + IMP <=> Inosine + Phosphate  (cytosol)
   Genes: bih:BIP78_1623

28. IMP dehydrogenase, EC 1.1.1.205
   H2O + NAD + IMP <=> NADH + H+ + XMP  (cytosol)
   Genes: gvg:HMPREF0421_20803 or gvg:HMPREF0421_20943

29. Gmp Synthetase, EC 6.3.4.1, 6.3.5.2
   ATP + NH3 + XMP => PPi + AMP + 3 H+ + GMP  (cytosol)
   Genes: gvh:HMPREF9231_0973

30. 5'-AMP nucleotidase, EC 3.1.3.5
   H2O + GMP <=> Guanosine + Phosphate  (cytosol)
   Genes: bih:BIP78_1623

31. Guanosine ribohydrolase, EC 3.2.2.1
   H2O + Guanosine <=> Guanine + beta-D-Ribofuranose  (cytosol)
   Genes: gvg:HMPREF0421_21146 or tta:Theth_1215 or gvh:HMPREF9231_1032 or gvg:HMPREF0421_20900

32. Diphosphate 5-Phospho-Alpha-D-Ribosyltransferase, EC 2.4.2.22, 2.4.2.7, 2.4.2.8
   Guanine + PRPP => GMP + PPi + H+  (cytosol)
   Genes: gvg:HMPREF0421_20441 or gvh:HMPREF9231_0433 or syf:Synpcc7942_2454 or gvg:HMPREF0421_20854

33. Guanylate Kinase, EC 2.7.4.8
   ATP + H+ + GMP <=> ADP + GDP  (cytosol)
   Genes: gvg:HMPREF0421_20760

34. GMP synthase, EC 6.3.5.2
   H2O + ATP + L-Glutamine + XMP => PPi + AMP + L-Glutamate + 3 H+ + GMP  (cytosol)
   Genes: gvh:HMPREF9231_0973

35. Xanthosine 5'-Phosphate Phosphohydrolase, EC 3.1.3.5
   H2O + XMP => Xanthosine + Phosphate  (cytosol)
   Genes: bih:BIP78_1623

36. RXN0-363, EC 3.2.2.1, 3.2.2.8
   H2O + Xanthosine <=> D-Ribose + XAN  (cytosol)
   Genes: gvg:HMPREF0421_21146 or tta:Theth_1215 or gvh:HMPREF9231_1032 or gvg:HMPREF0421_20900

37. Xmp:Pyrophosphate Phosphoribosyltransferase, EC 2.4.2.22, 2.4.2.8
   XAN + PRPP => XMP + PPi + H+  (cytosol)
   Genes: gvg:HMPREF0421_20441 or gvh:HMPREF9231_0433

38. ADENYLOSUCCINATE-SYNTHASE-RXN, EC 6.3.4.4
   GTP + L-Aspartate + IMP => Phosphate + GDP + 2 H+ + Adenylosuccinate  (cytosol)
   Genes: gvg:HMPREF0421_20055

39. 6-N-(1,2-dicarboxyethyl)AMP AMP-lyase, EC 4.3.2.2
   Adenylosuccinate <=> AMP + Fumarate  (cytosol)
   Genes: gvh:HMPREF9231_0908

40. 6-N-(1,2-Dicarboxyethyl)Amp Amp-Lyase, EC 4.3.2.2
   SAICAR <=> AICAR + Fumarate  (cytosol)
   Genes: gvh:HMPREF9231_0908

41. 10-Formyltetrahydrofolate:5'-phosphoribosyl-5-amino-4-, EC 2.1.2.3
   10-Formyltetrahydrofolate + AICAR <=> FAICAR + Tetrahydrofolate  (cytosol)
   Genes: gvh:HMPREF9231_0718

42. Phosphoribosylglycinamide Formyltransferase, EC 2.1.2.2
   10-Formyltetrahydrofolate + GAR <=> H+ + Tetrahydrofolate + N-Formyl-GAR  (cytosol)
   Genes: gvh:HMPREF9231_0696

43. Phosphoribosylformylglycinamidine Synthase, EC 6.3.5.3
   N-Formyl-GAR + H2O + ATP + L-Glutamine => ADP + Phosphate + L-Glutamate + H+ + 5'-Phosphoribosylformylglycinamidine  (cytosol)
   Genes: gvh:HMPREF9231_0694

44. Phosphoribosylformylglycinamidine Cyclo-Ligase, EC 6.3.3.1
   5'-Phosphoribosylformylglycinamidine + ATP <=> AIR + ADP + Phosphate + H+  (cytosol)
   Genes: erm:EYR00_11420 or ruk:A4V00_16220 or gvh:HMPREF9231_0692 or clt:CM240_2724

45. 5-Amino-1-(5-Phospho-D-Ribosyl)Imidazole:Carbon-Dioxide Ligase (Adp-Forming), EC 6.3.4.18
   ATP + H2CO3 + AIR => 5-phosphoribosyl-5-carboxyaminoimidazole + ADP + Phosphate + 2 H+  (cytosol)
   Genes: gvg:HMPREF0421_20882

46. IMP 1,2-hydrolase (decyclizing), EC 2.1.2.3, 3.5.4.10
   FAICAR => H2O + IMP  (cytosol)
   Genes: gvh:HMPREF9231_0718

47. 2'-Deoxyadenosine 5'-monophosphate phosphohydrolase, EC 3.1.3.5
   H2O + dAMP => Deoxyadenosine + Phosphate  (cytosol)
   Genes: bih:BIP78_1623

48. APS:ATP adenylyltransferase, EC 2.7.7.53
   ATP + APS => AppppA + Sulfate + H+  (cytosol)
   Genes: cef:CE0265

49. P1,P4-Bis(5'-Adenosyl)-Tetraphosphate Adenylohydrolase, EC 3.6.1.17, 3.6.1.61
   H2O + AppppA <=> ATP + AMP + H+  (cytosol)
   Genes: pas:Pars_2202

50. ADP:ATP adenylyltransferase, EC 2.7.7.53
   ATP + ADP => Phosphate + H+ + AppppA  (cytosol)
   Genes: cef:CE0265

51. 2'-Deoxyinosine-5'-triphosphate pyrophosphohydrolase, EC 3.6.1.-, 3.6.1.19
   dITP + H2O => dIMP + PPi + 2 H+  (cytosol)
   Genes: cst:CLOST_0588 or gvh:HMPREF9231_1158

52. GTP diphosphohydrolase (diphosphate-forming), EC 3.6.1.19, 3.6.1.8
   H2O + GTP => PPi + 2 H+ + GMP  (cytosol)
   Genes: cst:CLOST_0588 or gvh:HMPREF9231_1158

53. Inosine 5'-triphosphate pyrophosphohydrolase, EC 3.6.1.-, 3.6.1.19, 3.6.1.8
   ITP + H2O => PPi + 2 H+ + IMP  (cytosol)
   Genes: cst:CLOST_0588 or gvh:HMPREF9231_1158

54. Glutamine Ribosylpyrophosphate 5-Phosphate Amidotransferase, EC 2.4.2.14
   H2O + L-Glutamine + PRPP => 5-Phosphoribosylamine + PPi + L-Glutamate + H+  (cytosol)
   Genes: gvg:HMPREF0421_20875

55. Phosphoribosylglycinamide Synthetase, EC 6.3.4.13
   ATP + Glycine + 5-Phosphoribosylamine => ADP + Phosphate + H+ + GAR  (cytosol)
   Genes: gvg:HMPREF0421_20877

56. Phosphoribosylaminoimidazole-Succinocarboxamide Synthetase, EC 6.3.2.6
   ATP + L-Aspartate + 5'-Phosphoribosyl-4-carboxy-5-aminoimidazole => ADP + Phosphate + 2 H+ + SAICAR  (cytosol)
   Genes: gvh:HMPREF9231_0695

57. 1-(5'-Phosphoribosyl)-5-Amino-4-Imidazolecarboxamide:Pyrophosphate Phosphoribosyltransferase, EC 2.4.2.7
   5-Amino-4-imidazolecarboxyamide + PRPP => AICAR + PPi + H+  (cytosol)
   Genes: syf:Synpcc7942_2454 or gvg:HMPREF0421_20854

58. P1,P4-Bis(5'-nucleosyl)-tetraphosphate nucleotidohydrolase, EC 3.6.1.17
   XppppX + H2O => H+ + XMP + XTP  (cytosol)
   Genes: pas:Pars_2202

59. XTP pyrophosphohydrolase, EC 3.6.1.-, 3.6.1.19, 3.6.1.66
   XTP + H2O => PPi + 2 H+ + XMP  (cytosol)
   Genes: cst:CLOST_0588 or gvh:HMPREF9231_1158

60. Bis(5'-Nucleosyl)-Tetraphosphatase (Asymmetrical), EC 3.6.1.17
   GppppG + H2O => GTP + H+ + GMP  (cytosol)
   Genes: pas:Pars_2202

Genes: gvg:HMPREF0421_20883, erm:EYR00_11420, ruk:A4V00_16220, gvh:HMPREF9231_0692, clt:CM240_2724, abq:ABAZ39_06030, gak:X907_0578, rpe:RPE_1761, azt:TSH58p_03810, pmob:HG718_01310, cben:EG339_12470, cmq:B840_02390, cki:Calkr_2296, gvg:HMPREF0421_20441, syf:Synpcc7942_2454, gvg:HMPREF0421_20854, gvh:HMPREF9231_0433, teh:GKE56_07695, aba:Acid345_2395, arp:NIES39_A07050, ter:Tery_3412, gvh:HMPREF9231_0928, gvh:HMPREF9231_0300, gvg:HMPREF0421_21112, gvh:HMPREF9231_0973, gvh:HMPREF9231_0694, gvg:HMPREF0421_21262, bih:BIP78_1623, gvg:HMPREF0421_20803, gvg:HMPREF0421_20943, cef:CE0265, prag:EKN56_03970, gvg:HMPREF0421_20760, gvg:HMPREF0421_20721, cst:CLOST_0588, gvh:HMPREF9231_1158, gvh:HMPREF9231_0696, gvh:HMPREF9231_0908, gvg:HMPREF0421_20875, jpo:G7058_09485, mev:Metev_0772, gvg:HMPREF0421_21333, gvh:HMPREF9231_0189, gvg:HMPREF0421_20877, gvg:HMPREF0421_21146, tta:Theth_1215, gvh:HMPREF9231_1032, gvg:HMPREF0421_20900, gvg:HMPREF0421_20910, gvh:HMPREF9231_0718, gvh:HMPREF9231_0695, gvg:HMPREF0421_20882, pas:Pars_2202, gvg:HMPREF0421_20976, gvg:HMPREF0421_20055